Transport in Lactobacillus delbrueckii subsp. lactis DSM 20072
Subsystem of Lactobacillus delbrueckii subsp. lactis DSM 20072 (Tjmoutinho/Lactobacillus), a genome-scale metabolic model of Lactobacillus delbrueckii subsp. lactis DSM 20072. It holds 93 reactions and 69 genes.
The model file names no subsystems; reactions are grouped by the subsystem or pathway that their identifiers have in BiGG, VMH, KEGG or MetaCyc, so a group may be only a fragment of its pathway.

1. L-methionine R-oxide transport via ABC system (rxn05614_c)
   H2O [cytosol] + ATP [cytosol] + L-methionine R-oxide [extracellular] => ADP [cytosol] + Phosphate [cytosol] + H+ [cytosol] + L-methionine R-oxide [cytosol]
   Genes: (888027_._3_._peg_._1702 or 888027_._3_._peg_._933) and 888027_._3_._peg_._1704

2. Lead (Pb+2) ABC transporter (rxn10344_c)
   H2O [cytosol] + ATP [cytosol] + Pb [cytosol] => ADP [cytosol] + Phosphate [cytosol] + H+ [cytosol] + Pb [extracellular]
   Genes: 888027_._3_._peg_._1121 or 888027_._3_._peg_._1577

3. glycine transport in/out via proton symport (rxn05582_c), EC 2.A.3.1.-
   Glycine [extracellular] + H+ [extracellular] <=> Glycine [cytosol] + H+ [cytosol]
   Genes: 888027_._3_._peg_._683

4. oligopeptide-transporting ATPase (rxn05542_c), EC 3.6.3.23, 3.A.1.5.-
   H2O [cytosol] + ATP [cytosol] + L-alanylglycine [extracellular] => ADP [cytosol] + Phosphate [cytosol] + H+ [cytosol] + L-alanylglycine [cytosol]
   Genes: 888027_._3_._peg_._1234 or 888027_._3_._peg_._1232 or 888027_._3_._peg_._1233 or (888027_._3_._peg_._1191 or 888027_._3_._peg_._1221 or 888027_._3_._peg_._1222 or 888027_._3_._peg_._1223 or 888027_._3_._peg_._1224 or 888027_._3_._peg_._1225 or 888027_._3_._peg_._1226 or 888027_._3_._peg_._1228 or 888027_._3_._peg_._1229 or 888027_._3_._peg_._1230 or 888027_._3_._peg_._1314 or 888027_._3_._peg_._1368 or 888027_._3_._peg_._1605 or 888027_._3_._peg_._1606 or 888027_._3_._peg_._1696 or 888027_._3_._peg_._2 or 888027_._3_._peg_._363 or 888027_._3_._peg_._364 or 888027_._3_._peg_._574 or 888027_._3_._peg_._581)

5. Dipeptide transport via ABC system (ala-thr) (rxn05545_c), EC 3.A.1.5.-
   H2O [cytosol] + ATP [cytosol] + ala-L-Thr-L [extracellular] => ADP [cytosol] + Phosphate [cytosol] + H+ [cytosol] + ala-L-Thr-L [cytosol]
   Genes: 888027_._3_._peg_._1234 or 888027_._3_._peg_._1232 or 888027_._3_._peg_._1233 or (888027_._3_._peg_._1191 or 888027_._3_._peg_._1221 or 888027_._3_._peg_._1222 or 888027_._3_._peg_._1223 or 888027_._3_._peg_._1224 or 888027_._3_._peg_._1225 or 888027_._3_._peg_._1226 or 888027_._3_._peg_._1228 or 888027_._3_._peg_._1229 or 888027_._3_._peg_._1230 or 888027_._3_._peg_._1314 or 888027_._3_._peg_._1368 or 888027_._3_._peg_._1605 or 888027_._3_._peg_._1606 or 888027_._3_._peg_._1696 or 888027_._3_._peg_._2 or 888027_._3_._peg_._363 or 888027_._3_._peg_._364 or 888027_._3_._peg_._574 or 888027_._3_._peg_._581)

6. Dipeptide transport via ABC system (ala-glu) (rxn05541_c), EC 3.A.1.5.-
   H2O [cytosol] + ATP [cytosol] + ala-L-glu-L [extracellular] => ADP [cytosol] + Phosphate [cytosol] + H+ [cytosol] + ala-L-glu-L [cytosol]
   Genes: 888027_._3_._peg_._1234 or 888027_._3_._peg_._1232 or 888027_._3_._peg_._1233 or (888027_._3_._peg_._1191 or 888027_._3_._peg_._1221 or 888027_._3_._peg_._1222 or 888027_._3_._peg_._1223 or 888027_._3_._peg_._1224 or 888027_._3_._peg_._1225 or 888027_._3_._peg_._1226 or 888027_._3_._peg_._1228 or 888027_._3_._peg_._1229 or 888027_._3_._peg_._1230 or 888027_._3_._peg_._1314 or 888027_._3_._peg_._1368 or 888027_._3_._peg_._1605 or 888027_._3_._peg_._1606 or 888027_._3_._peg_._1696 or 888027_._3_._peg_._2 or 888027_._3_._peg_._363 or 888027_._3_._peg_._364 or 888027_._3_._peg_._574 or 888027_._3_._peg_._581)

7. salicin transport via PEP:Pyr PTS (rxn05647_c)
   Phosphoenolpyruvate [cytosol] + Salicin [extracellular] <=> Pyruvate [cytosol] + Salicin-6P [cytosol]
   Genes: 888027_._3_._peg_._1503

8. D-glucosamine transport via PEP:Pyr PTS (rxn05569_c)
   Phosphoenolpyruvate [cytosol] + GLUM [extracellular] <=> Pyruvate [cytosol] + D-Glucosamine phosphate [cytosol]
   Genes: 888027_._3_._peg_._1503

9. D-fructose transport via PEP:Pyr PTS (rxn05560_c)
   Phosphoenolpyruvate [cytosol] + D-Fructose [extracellular] <=> Pyruvate [cytosol] + D-fructose-1-phosphate [cytosol]
   Genes: 888027_._3_._peg_._1164 and 888027_._3_._peg_._1164 and 888027_._3_._peg_._1164 and 888027_._3_._peg_._1503

10. mannitol transport via PEP:Pyr PTS (rxn05617_c)
   Phosphoenolpyruvate [cytosol] + D-Mannitol [extracellular] <=> Pyruvate [cytosol] + D-mannitol-1-phosphate [cytosol]
   Genes: 888027_._3_._peg_._1434 and 888027_._3_._peg_._1434 and 888027_._3_._peg_._1435 and 888027_._3_._peg_._1503

11. maltose transport via PEP:Pyr PTS (rxn05607_c)
   Phosphoenolpyruvate [cytosol] + Maltose [extracellular] <=> Pyruvate [cytosol] + maltose-6-phosphate [cytosol]
   Genes: 888027_._3_._peg_._1503

12. sucrose transport via PEP:Pyr PTS (rxn05655_c)
   Phosphoenolpyruvate [cytosol] + Sucrose [extracellular] <=> Pyruvate [cytosol] + 6-Phosphosucrose [cytosol]
   Genes: 888027_._3_._peg_._1503 and 888027_._3_._peg_._654 and 888027_._3_._peg_._654

13. Galactitol transport via PEP:Pyr PTS (rxn05567_c)
   Phosphoenolpyruvate [cytosol] + Dulcose [extracellular] <=> Pyruvate [cytosol] + Galactitol 1-phosphate [cytosol]
   Genes: 888027_._3_._peg_._1503

14. N-Acetyl-D-glucosamine transport via PEP:Pyr PTS (rxn05485_c)
   Phosphoenolpyruvate [cytosol] + N-Acetyl-D-glucosamine [extracellular] <=> Pyruvate [cytosol] + N-Acetyl-D-glucosamine 6-phosphate [cytosol]
   Genes: 888027_._3_._peg_._1503

15. arbutin transport via PEP:Pyr PTS (rxn05501_c)
   Phosphoenolpyruvate [cytosol] + Ursin [extracellular] <=> Pyruvate [cytosol] + Arbutin-6P [cytosol]
   Genes: 888027_._3_._peg_._1503

16. Lactose transport via PEP:Pyr PTS (rxn10865_c)
   Phosphoenolpyruvate [cytosol] + LACT [extracellular] <=> Pyruvate [cytosol] + Lactose-6-phosphate [cytosol]
   Genes: 888027_._3_._peg_._639 or 888027_._3_._peg_._641 or 888027_._3_._peg_._639

17. D-sorbitol transport via PEP:Pyr PTS (rxn10184_c)
   Phosphoenolpyruvate [cytosol] + Sorbitol [extracellular] <=> Pyruvate [cytosol] + Sorbitol 6-phosphate [cytosol]
   Genes: 888027_._3_._peg_._1503

18. D-mannose transport via PEP:Pyr PTS (rxn05610_c)
   Phosphoenolpyruvate [cytosol] + D-Mannose [extracellular] <=> Pyruvate [cytosol] + D-mannose-6-phosphate [cytosol]
   Genes: 888027_._3_._peg_._687 or (888027_._3_._peg_._1503 and 888027_._3_._peg_._688 and 888027_._3_._peg_._689 and 888027_._3_._peg_._689)

19. D-glucose transport via PEP:Pyr PTS (rxn05226_c)
   D-Glucose [extracellular] + Phosphoenolpyruvate [cytosol] <=> Pyruvate [cytosol] + D-glucose-6-phosphate [cytosol]
   Genes: 888027_._3_._peg_._1503

20. trehalose transport via PEP:Pyr PTS (rxn02005_c)
   Phosphoenolpyruvate [cytosol] + TRHL [extracellular] <=> Pyruvate [cytosol] + Trehalose 6-phosphate [cytosol]
   Genes: 888027_._3_._peg_._1503 and 888027_._3_._peg_._802 and 888027_._3_._peg_._802

21. cellobiose transport via PEP:Pyr PTS (rxn05518_c)
   Phosphoenolpyruvate [cytosol] + CELB [extracellular] <=> Pyruvate [cytosol] + cellobiose 6-phoshate [cytosol]
   Genes: ((888027_._3_._peg_._1087 or 888027_._3_._peg_._1475 or 888027_._3_._peg_._219) and 888027_._3_._peg_._221) or 888027_._3_._peg_._222

22. Cadmium-translocating P-type ATPase (rxn05516_c), EC 3.6.3.3, 3.6.3.46, 3.A.3.-.-
   H2O [cytosol] + ATP [cytosol] + Cd2+ [cytosol] => ADP [cytosol] + Phosphate [cytosol] + H+ [cytosol] + Cd2+ [extracellular]
   Genes: 888027_._3_._peg_._1121 or 888027_._3_._peg_._1577

23. H2Ot5 (rxn05319_c)
   H2O [cytosol] => H2O [extracellular]

24. oligopeptide-transporting ATPase (rxn05539_c), EC 3.6.3.23, 3.A.1.5.-
   H2O [cytosol] + ATP [cytosol] + Cys-Gly [extracellular] => ADP [cytosol] + Phosphate [cytosol] + H+ [cytosol] + Cys-Gly [cytosol]
   Genes: 888027_._3_._peg_._1234 or 888027_._3_._peg_._1232 or 888027_._3_._peg_._1233 or (888027_._3_._peg_._1191 or 888027_._3_._peg_._1221 or 888027_._3_._peg_._1222 or 888027_._3_._peg_._1223 or 888027_._3_._peg_._1224 or 888027_._3_._peg_._1225 or 888027_._3_._peg_._1226 or 888027_._3_._peg_._1228 or 888027_._3_._peg_._1229 or 888027_._3_._peg_._1230 or 888027_._3_._peg_._1314 or 888027_._3_._peg_._1368 or 888027_._3_._peg_._1605 or 888027_._3_._peg_._1606 or 888027_._3_._peg_._1696 or 888027_._3_._peg_._2 or 888027_._3_._peg_._363 or 888027_._3_._peg_._364 or 888027_._3_._peg_._574 or 888027_._3_._peg_._581)

25. Ammonia transport via diffusion (rxn05466_c)
   NH3 [extracellular] <=> NH3 [cytosol]
   Genes: 888027_._3_._peg_._558

26. arginine/ornithine antiporter (rxn10131_c)
   L-Arginine [extracellular] + Ornithine [cytosol] <=> L-Arginine [cytosol] + Ornithine [extracellular]
   Genes: 888027_._3_._peg_._719

27. oligopeptide-transporting ATPase (rxn05535_c), EC 3.6.3.23, 3.A.1.5.-
   H2O [cytosol] + ATP [cytosol] + Gly-Met [extracellular] => ADP [cytosol] + Phosphate [cytosol] + H+ [cytosol] + Gly-Met [cytosol]
   Genes: 888027_._3_._peg_._1234 or 888027_._3_._peg_._1232 or 888027_._3_._peg_._1233 or (888027_._3_._peg_._1191 or 888027_._3_._peg_._1221 or 888027_._3_._peg_._1222 or 888027_._3_._peg_._1223 or 888027_._3_._peg_._1224 or 888027_._3_._peg_._1225 or 888027_._3_._peg_._1226 or 888027_._3_._peg_._1228 or 888027_._3_._peg_._1229 or 888027_._3_._peg_._1230 or 888027_._3_._peg_._1314 or 888027_._3_._peg_._1368 or 888027_._3_._peg_._1605 or 888027_._3_._peg_._1606 or 888027_._3_._peg_._1696 or 888027_._3_._peg_._2 or 888027_._3_._peg_._363 or 888027_._3_._peg_._364 or 888027_._3_._peg_._574 or 888027_._3_._peg_._581)

28. phosphate-transporting ATPase (rxn05145_c), EC 3.6.3.27, 3.A.1.7.-, 7.3.2.1
   H2O [cytosol] + ATP [cytosol] + Phosphate [extracellular] <=> ADP [cytosol] + 2 Phosphate [cytosol] + H+ [cytosol]
   Genes: 888027_._3_._peg_._10 and 888027_._3_._peg_._7 and 888027_._3_._peg_._8 and 888027_._3_._peg_._9

29. nonpolar-amino-acid-transporting ATPase (rxn05219_c), EC 3.6.3.22
   H2O [cytosol] + ATP [cytosol] + L-Methionine [extracellular] => ADP [cytosol] + Phosphate [cytosol] + L-Methionine [cytosol] + H+ [cytosol]
   Genes: (888027_._3_._peg_._1702 or 888027_._3_._peg_._933) and 888027_._3_._peg_._1704

30. Choline ABC transport (rxn05184_c)
   H2O [cytosol] + ATP [cytosol] + Choline sulfate [extracellular] => ADP [cytosol] + Phosphate [cytosol] + H+ [cytosol] + Choline sulfate [cytosol]
   Genes: 888027_._3_._peg_._551

31. zinc transport via ABC system (rxn05150_c), EC 3.A.1.15.-, 7.2.2.s
   H2O [cytosol] + ATP [cytosol] + Zn2+ [extracellular] => ADP [cytosol] + Phosphate [cytosol] + Zn2+ [cytosol] + H+ [cytosol]
   Genes: 888027_._3_._peg_._1166

32. choline transport via ABC system (rxn05159_c)
   H2O [cytosol] + ATP [cytosol] + Choline [extracellular] => ADP [cytosol] + Phosphate [cytosol] + H+ [cytosol] + Choline [cytosol]
   Genes: 888027_._3_._peg_._551

33. oligopeptide-transporting ATPase (rxn05533_c), EC 3.6.3.23, 3.A.1.5.-
   H2O [cytosol] + ATP [cytosol] + ala-L-asp-L [extracellular] => ADP [cytosol] + Phosphate [cytosol] + H+ [cytosol] + ala-L-asp-L [cytosol]
   Genes: 888027_._3_._peg_._1234 or 888027_._3_._peg_._1232 or 888027_._3_._peg_._1233 or (888027_._3_._peg_._1191 or 888027_._3_._peg_._1221 or 888027_._3_._peg_._1222 or 888027_._3_._peg_._1223 or 888027_._3_._peg_._1224 or 888027_._3_._peg_._1225 or 888027_._3_._peg_._1226 or 888027_._3_._peg_._1228 or 888027_._3_._peg_._1229 or 888027_._3_._peg_._1230 or 888027_._3_._peg_._1314 or 888027_._3_._peg_._1368 or 888027_._3_._peg_._1605 or 888027_._3_._peg_._1606 or 888027_._3_._peg_._1696 or 888027_._3_._peg_._2 or 888027_._3_._peg_._363 or 888027_._3_._peg_._364 or 888027_._3_._peg_._574 or 888027_._3_._peg_._581)

34. Gly-Phe ABC transporters (rxn12850_c), EC 3.A.1.5.-
   H2O [cytosol] + ATP [cytosol] + Gly-Phe [extracellular] => ADP [cytosol] + Phosphate [cytosol] + H+ [cytosol] + Gly-Phe [cytosol]
   Genes: 888027_._3_._peg_._1234 or 888027_._3_._peg_._1232 or 888027_._3_._peg_._1233 or (888027_._3_._peg_._1191 or 888027_._3_._peg_._1221 or 888027_._3_._peg_._1222 or 888027_._3_._peg_._1223 or 888027_._3_._peg_._1224 or 888027_._3_._peg_._1225 or 888027_._3_._peg_._1226 or 888027_._3_._peg_._1228 or 888027_._3_._peg_._1229 or 888027_._3_._peg_._1230 or 888027_._3_._peg_._1314 or 888027_._3_._peg_._1368 or 888027_._3_._peg_._1605 or 888027_._3_._peg_._1606 or 888027_._3_._peg_._1696 or 888027_._3_._peg_._2 or 888027_._3_._peg_._363 or 888027_._3_._peg_._364 or 888027_._3_._peg_._574 or 888027_._3_._peg_._581)

35. D-serine transport via proton symport (rxn05649_c), EC 2.A.3.1.-
   H+ [extracellular] + D-Serine [extracellular] <=> H+ [cytosol] + D-Serine [cytosol]
   Genes: 888027_._3_._peg_._683

36. SERt2 (rxn05307_c), EC 2.A.42.-.-
   L-Serine [extracellular] + H+ [extracellular] <=> L-Serine [cytosol] + H+ [cytosol]
   Genes: 888027_._3_._peg_._683

37. D-methionine transport via ABC system (rxn05183_c), EC 7.4.2.j
   H2O [cytosol] + ATP [cytosol] + D-Methionine [extracellular] => ADP [cytosol] + Phosphate [cytosol] + H+ [cytosol] + D-Methionine [cytosol]
   Genes: (888027_._3_._peg_._1702 or 888027_._3_._peg_._933) and 888027_._3_._peg_._1704

38. Butyro-betaine ABC transport (rxn05193_c)
   H2O [cytosol] + ATP [cytosol] + Butyro-betaine [extracellular] => ADP [cytosol] + Phosphate [cytosol] + H+ [cytosol] + Butyro-betaine [cytosol]
   Genes: 888027_._3_._peg_._178 and 888027_._3_._peg_._178 and 888027_._3_._peg_._179

39. Gly-Cys ABC transporters (rxn12848_c), EC 3.A.1.5.-
   H2O [cytosol] + ATP [cytosol] + Gly-Cys [extracellular] => ADP [cytosol] + Phosphate [cytosol] + H+ [cytosol] + Gly-Cys [cytosol]
   Genes: 888027_._3_._peg_._1234 or 888027_._3_._peg_._1232 or 888027_._3_._peg_._1233 or (888027_._3_._peg_._1191 or 888027_._3_._peg_._1221 or 888027_._3_._peg_._1222 or 888027_._3_._peg_._1223 or 888027_._3_._peg_._1224 or 888027_._3_._peg_._1225 or 888027_._3_._peg_._1226 or 888027_._3_._peg_._1228 or 888027_._3_._peg_._1229 or 888027_._3_._peg_._1230 or 888027_._3_._peg_._1314 or 888027_._3_._peg_._1368 or 888027_._3_._peg_._1605 or 888027_._3_._peg_._1606 or 888027_._3_._peg_._1696 or 888027_._3_._peg_._2 or 888027_._3_._peg_._363 or 888027_._3_._peg_._364 or 888027_._3_._peg_._574 or 888027_._3_._peg_._581)

40. Xanthine ion-coupled transport (rxn05202_c), EC 2.A.40.-.-
   H+ [extracellular] + XAN [extracellular] <=> H+ [cytosol] + XAN [cytosol]
   Genes: 888027_._3_._peg_._1246

41. oligopeptide-transporting ATPase (rxn05547_c), EC 3.6.3.23, 3.A.1.5.-
   H2O [cytosol] + ATP [cytosol] + Gly-Gln [extracellular] => ADP [cytosol] + Phosphate [cytosol] + H+ [cytosol] + Gly-Gln [cytosol]
   Genes: 888027_._3_._peg_._1234 or 888027_._3_._peg_._1232 or 888027_._3_._peg_._1233 or (888027_._3_._peg_._1191 or 888027_._3_._peg_._1221 or 888027_._3_._peg_._1222 or 888027_._3_._peg_._1223 or 888027_._3_._peg_._1224 or 888027_._3_._peg_._1225 or 888027_._3_._peg_._1226 or 888027_._3_._peg_._1228 or 888027_._3_._peg_._1229 or 888027_._3_._peg_._1230 or 888027_._3_._peg_._1314 or 888027_._3_._peg_._1368 or 888027_._3_._peg_._1605 or 888027_._3_._peg_._1606 or 888027_._3_._peg_._1696 or 888027_._3_._peg_._2 or 888027_._3_._peg_._363 or 888027_._3_._peg_._364 or 888027_._3_._peg_._574 or 888027_._3_._peg_._581)

42. riboflavin transport in via proton symport (rxn05645_c)
   H+ [extracellular] + Riboflavin [extracellular] <=> H+ [cytosol] + Riboflavin [cytosol]
   Genes: 888027_._3_._peg_._1750

43. D-alanine transport via proton symport (rxn05494_c), EC 2.A.3.1.-
   H+ [extracellular] + D-Alanine [extracellular] <=> H+ [cytosol] + D-Alanine [cytosol]
   Genes: 888027_._3_._peg_._683 or 888027_._3_._peg_._683

44. Glycine betaine transport via ABC system (rxn05181_c), EC 3.A.1.12.-
   H2O [cytosol] + ATP [cytosol] + BET [extracellular] => ADP [cytosol] + Phosphate [cytosol] + H+ [cytosol] + BET [cytosol]
   Genes: (888027_._3_._peg_._178 and 888027_._3_._peg_._178 and 888027_._3_._peg_._179) or 888027_._3_._peg_._179

45. Gly-Try ABC transporters (rxn12851_c), EC 3.A.1.5.-
   H2O [cytosol] + ATP [cytosol] + Gly-Tyr [extracellular] => ADP [cytosol] + Phosphate [cytosol] + H+ [cytosol] + Gly-Tyr [cytosol]
   Genes: 888027_._3_._peg_._1234 or 888027_._3_._peg_._1232 or 888027_._3_._peg_._1233 or (888027_._3_._peg_._1191 or 888027_._3_._peg_._1221 or 888027_._3_._peg_._1222 or 888027_._3_._peg_._1223 or 888027_._3_._peg_._1224 or 888027_._3_._peg_._1225 or 888027_._3_._peg_._1226 or 888027_._3_._peg_._1228 or 888027_._3_._peg_._1229 or 888027_._3_._peg_._1230 or 888027_._3_._peg_._1314 or 888027_._3_._peg_._1368 or 888027_._3_._peg_._1605 or 888027_._3_._peg_._1606 or 888027_._3_._peg_._1696 or 888027_._3_._peg_._2 or 888027_._3_._peg_._363 or 888027_._3_._peg_._364 or 888027_._3_._peg_._574 or 888027_._3_._peg_._581)

46. ATP phosphohydrolase (ferric-ion-transporting) (rxn05195_c), EC 3.6.3.30, 7.2.2.e
   H2O [cytosol] + ATP [cytosol] + fe3 [extracellular] => ADP [cytosol] + Phosphate [cytosol] + H+ [cytosol] + fe3 [cytosol]

47. Proton sodium antiport (rxn05209_c)
   H+ [cytosol] + Na+ [extracellular] <=> H+ [extracellular] + Na+ [cytosol]
   Genes: 888027_._3_._peg_._1065 or (888027_._3_._peg_._1065 and 888027_._3_._peg_._691)

48. cobalt transport in/out via permease (no H+) (rxn10474_c)
   Co2+ [cytosol] <=> Co2+ [extracellular]
   Genes: 888027_._3_._peg_._742

49. arsenobetaine transport in via ABC system (rxn05504_c)
   H2O [cytosol] + ATP [cytosol] + ARSENOBETAINE [extracellular] => ADP [cytosol] + Phosphate [cytosol] + H+ [cytosol] + ARSENOBETAINE [cytosol]
   Genes: 888027_._3_._peg_._178 and 888027_._3_._peg_._178 and 888027_._3_._peg_._179

50. L-methionine S-oxide transport via ABC system (rxn05613_c)
   H2O [cytosol] + ATP [cytosol] + L-Methionine S-oxide [extracellular] => ADP [cytosol] + Phosphate [cytosol] + H+ [cytosol] + L-Methionine S-oxide [cytosol]
   Genes: (888027_._3_._peg_._1702 or 888027_._3_._peg_._933) and 888027_._3_._peg_._1704

51. Mercury (Hg+2) ABC transporter (rxn10343_c)
   H2O [cytosol] + ATP [cytosol] + Hg2+ [cytosol] => ADP [cytosol] + Phosphate [cytosol] + H+ [cytosol] + Hg2+ [extracellular]
   Genes: 888027_._3_._peg_._1121 or 888027_._3_._peg_._1577

52. oligopeptide-transporting ATPase (rxn05544_c), EC 3.6.3.23, 3.A.1.5.-
   H2O [cytosol] + ATP [cytosol] + Ala-Leu [extracellular] => ADP [cytosol] + Phosphate [cytosol] + H+ [cytosol] + Ala-Leu [cytosol]
   Genes: 888027_._3_._peg_._1234 or 888027_._3_._peg_._1232 or 888027_._3_._peg_._1233 or (888027_._3_._peg_._1191 or 888027_._3_._peg_._1221 or 888027_._3_._peg_._1222 or 888027_._3_._peg_._1223 or 888027_._3_._peg_._1224 or 888027_._3_._peg_._1225 or 888027_._3_._peg_._1226 or 888027_._3_._peg_._1228 or 888027_._3_._peg_._1229 or 888027_._3_._peg_._1230 or 888027_._3_._peg_._1314 or 888027_._3_._peg_._1368 or 888027_._3_._peg_._1605 or 888027_._3_._peg_._1606 or 888027_._3_._peg_._1696 or 888027_._3_._peg_._2 or 888027_._3_._peg_._363 or 888027_._3_._peg_._364 or 888027_._3_._peg_._574 or 888027_._3_._peg_._581)

53. oligopeptide-transporting ATPase (rxn05537_c), EC 3.6.3.23
   H2O [cytosol] + ATP [cytosol] + gly-asp-L [extracellular] => ADP [cytosol] + Phosphate [cytosol] + H+ [cytosol] + gly-asp-L [cytosol]
   Genes: 888027_._3_._peg_._1234 or 888027_._3_._peg_._1232 or 888027_._3_._peg_._1233 or (888027_._3_._peg_._1191 or 888027_._3_._peg_._1221 or 888027_._3_._peg_._1222 or 888027_._3_._peg_._1223 or 888027_._3_._peg_._1224 or 888027_._3_._peg_._1225 or 888027_._3_._peg_._1226 or 888027_._3_._peg_._1228 or 888027_._3_._peg_._1229 or 888027_._3_._peg_._1230 or 888027_._3_._peg_._1314 or 888027_._3_._peg_._1368 or 888027_._3_._peg_._1605 or 888027_._3_._peg_._1606 or 888027_._3_._peg_._1696 or 888027_._3_._peg_._2 or 888027_._3_._peg_._363 or 888027_._3_._peg_._364 or 888027_._3_._peg_._574 or 888027_._3_._peg_._581)

54. Hypoxanthine ion-coupled transport (rxn05201_c)
   H+ [extracellular] + HYXN [extracellular] <=> H+ [cytosol] + HYXN [cytosol]
   Genes: 888027_._3_._peg_._1034

55. Crotono-betaine ABC transport (rxn05192_c)
   H2O [cytosol] + ATP [cytosol] + crotonobetaine [extracellular] => ADP [cytosol] + Phosphate [cytosol] + H+ [cytosol] + crotonobetaine [cytosol]
   Genes: 888027_._3_._peg_._178 and 888027_._3_._peg_._178 and 888027_._3_._peg_._179

56. Dipeptide transport via ABC system (gly-pro-L) (rxn05538_c), EC 3.A.1.5.-
   H2O [cytosol] + ATP [cytosol] + gly-pro-L [extracellular] => ADP [cytosol] + Phosphate [cytosol] + H+ [cytosol] + gly-pro-L [cytosol]
   Genes: 888027_._3_._peg_._1234 or 888027_._3_._peg_._1232 or 888027_._3_._peg_._1233 or (888027_._3_._peg_._1191 or 888027_._3_._peg_._1221 or 888027_._3_._peg_._1222 or 888027_._3_._peg_._1223 or 888027_._3_._peg_._1224 or 888027_._3_._peg_._1225 or 888027_._3_._peg_._1226 or 888027_._3_._peg_._1228 or 888027_._3_._peg_._1229 or 888027_._3_._peg_._1230 or 888027_._3_._peg_._1314 or 888027_._3_._peg_._1368 or 888027_._3_._peg_._1605 or 888027_._3_._peg_._1606 or 888027_._3_._peg_._1696 or 888027_._3_._peg_._2 or 888027_._3_._peg_._363 or 888027_._3_._peg_._364 or 888027_._3_._peg_._574 or 888027_._3_._peg_._581)

57. Gly-Leu ABC transporters (rxn12849_c), EC 3.A.1.5.-
   H2O [cytosol] + ATP [cytosol] + Gly-Leu [extracellular] => ADP [cytosol] + Phosphate [cytosol] + H+ [cytosol] + Gly-Leu [cytosol]
   Genes: 888027_._3_._peg_._1234 or 888027_._3_._peg_._1232 or 888027_._3_._peg_._1233 or (888027_._3_._peg_._1191 or 888027_._3_._peg_._1221 or 888027_._3_._peg_._1222 or 888027_._3_._peg_._1223 or 888027_._3_._peg_._1224 or 888027_._3_._peg_._1225 or 888027_._3_._peg_._1226 or 888027_._3_._peg_._1228 or 888027_._3_._peg_._1229 or 888027_._3_._peg_._1230 or 888027_._3_._peg_._1314 or 888027_._3_._peg_._1368 or 888027_._3_._peg_._1605 or 888027_._3_._peg_._1606 or 888027_._3_._peg_._1696 or 888027_._3_._peg_._2 or 888027_._3_._peg_._363 or 888027_._3_._peg_._364 or 888027_._3_._peg_._574 or 888027_._3_._peg_._581)

58. Biotin ABC transporter (rxn05223_c)
   H2O [cytosol] + ATP [cytosol] + BIOT [extracellular] => ADP [cytosol] + Phosphate [cytosol] + H+ [cytosol] + BIOT [cytosol]
   Genes: 888027_._3_._peg_._948

59. O2 transport via diffusion (rxn05468_c)
   O2 [extracellular] <=> O2 [cytosol]

60. Dipeptide transport via ABC system (gly-glu) (rxn05534_c)
   H2O [cytosol] + ATP [cytosol] + gly-glu-L [extracellular] => ADP [cytosol] + Phosphate [cytosol] + H+ [cytosol] + gly-glu-L [cytosol]
   Genes: 888027_._3_._peg_._1234 or 888027_._3_._peg_._1232 or 888027_._3_._peg_._1233 or (888027_._3_._peg_._1191 or 888027_._3_._peg_._1221 or 888027_._3_._peg_._1222 or 888027_._3_._peg_._1223 or 888027_._3_._peg_._1224 or 888027_._3_._peg_._1225 or 888027_._3_._peg_._1226 or 888027_._3_._peg_._1228 or 888027_._3_._peg_._1229 or 888027_._3_._peg_._1230 or 888027_._3_._peg_._1314 or 888027_._3_._peg_._1368 or 888027_._3_._peg_._1605 or 888027_._3_._peg_._1606 or 888027_._3_._peg_._1696 or 888027_._3_._peg_._2 or 888027_._3_._peg_._363 or 888027_._3_._peg_._364 or 888027_._3_._peg_._574 or 888027_._3_._peg_._581)

61. oligopeptide-transporting ATPase (rxn05540_c), EC 3.6.3.23, 3.A.1.5.-
   H2O [cytosol] + ATP [cytosol] + Ala-Gln [extracellular] => ADP [cytosol] + Phosphate [cytosol] + H+ [cytosol] + Ala-Gln [cytosol]
   Genes: 888027_._3_._peg_._1234 or 888027_._3_._peg_._1232 or 888027_._3_._peg_._1233 or (888027_._3_._peg_._1191 or 888027_._3_._peg_._1221 or 888027_._3_._peg_._1222 or 888027_._3_._peg_._1223 or 888027_._3_._peg_._1224 or 888027_._3_._peg_._1225 or 888027_._3_._peg_._1226 or 888027_._3_._peg_._1228 or 888027_._3_._peg_._1229 or 888027_._3_._peg_._1230 or 888027_._3_._peg_._1314 or 888027_._3_._peg_._1368 or 888027_._3_._peg_._1605 or 888027_._3_._peg_._1606 or 888027_._3_._peg_._1696 or 888027_._3_._peg_._2 or 888027_._3_._peg_._363 or 888027_._3_._peg_._364 or 888027_._3_._peg_._574 or 888027_._3_._peg_._581)

62. Uracil permease (rxn05197_c), EC 2.A.40.-.-
   H+ [extracellular] + Uracil [extracellular] <=> H+ [cytosol] + Uracil [cytosol]
   Genes: 888027_._3_._peg_._1477

63. ATP phosphohydrolase (polar-amino-acid-importing) (rxn05155_c), EC 3.6.3.21, 7.4.2.1
   H2O [cytosol] + ATP [cytosol] + L-Glutamine [extracellular] => ADP [cytosol] + Phosphate [cytosol] + L-Glutamine [cytosol] + H+ [cytosol]
   Genes: 888027_._3_._peg_._1035 or 888027_._3_._peg_._1451

64. Dipeptide transport via ABC system (met-ala) (rxn05536_c), EC 3.A.1.5.-
   H2O [cytosol] + ATP [cytosol] + met-L-ala-L [extracellular] => ADP [cytosol] + Phosphate [cytosol] + H+ [cytosol] + met-L-ala-L [cytosol]
   Genes: 888027_._3_._peg_._1234 or 888027_._3_._peg_._1232 or 888027_._3_._peg_._1233 or (888027_._3_._peg_._1191 or 888027_._3_._peg_._1221 or 888027_._3_._peg_._1222 or 888027_._3_._peg_._1223 or 888027_._3_._peg_._1224 or 888027_._3_._peg_._1225 or 888027_._3_._peg_._1226 or 888027_._3_._peg_._1228 or 888027_._3_._peg_._1229 or 888027_._3_._peg_._1230 or 888027_._3_._peg_._1314 or 888027_._3_._peg_._1368 or 888027_._3_._peg_._1605 or 888027_._3_._peg_._1606 or 888027_._3_._peg_._1696 or 888027_._3_._peg_._2 or 888027_._3_._peg_._363 or 888027_._3_._peg_._364 or 888027_._3_._peg_._574 or 888027_._3_._peg_._581)

65. Dipeptide transport via ABC system (gly-asn) (rxn05546_c), EC 3.A.1.5.-
   H2O [cytosol] + ATP [cytosol] + gly-asn-L [extracellular] => ADP [cytosol] + Phosphate [cytosol] + H+ [cytosol] + gly-asn-L [cytosol]
   Genes: 888027_._3_._peg_._1234 or 888027_._3_._peg_._1232 or 888027_._3_._peg_._1233 or (888027_._3_._peg_._1191 or 888027_._3_._peg_._1221 or 888027_._3_._peg_._1222 or 888027_._3_._peg_._1223 or 888027_._3_._peg_._1224 or 888027_._3_._peg_._1225 or 888027_._3_._peg_._1226 or 888027_._3_._peg_._1228 or 888027_._3_._peg_._1229 or 888027_._3_._peg_._1230 or 888027_._3_._peg_._1314 or 888027_._3_._peg_._1368 or 888027_._3_._peg_._1605 or 888027_._3_._peg_._1606 or 888027_._3_._peg_._1696 or 888027_._3_._peg_._2 or 888027_._3_._peg_._363 or 888027_._3_._peg_._364 or 888027_._3_._peg_._574 or 888027_._3_._peg_._581)

66. Potassium uptake (rxn05206_c), EC 1.A.1.-.-
   K+ [extracellular] <=> K+ [cytosol]
   Genes: 888027_._3_._peg_._503

67. oligopeptide-transporting ATPase (rxn05543_c), EC 3.6.3.23, 3.A.1.5.-
   H2O [cytosol] + ATP [cytosol] + Ala-His [extracellular] => ADP [cytosol] + Phosphate [cytosol] + H+ [cytosol] + Ala-His [cytosol]
   Genes: 888027_._3_._peg_._1234 or 888027_._3_._peg_._1232 or 888027_._3_._peg_._1233 or (888027_._3_._peg_._1191 or 888027_._3_._peg_._1221 or 888027_._3_._peg_._1222 or 888027_._3_._peg_._1223 or 888027_._3_._peg_._1224 or 888027_._3_._peg_._1225 or 888027_._3_._peg_._1226 or 888027_._3_._peg_._1228 or 888027_._3_._peg_._1229 or 888027_._3_._peg_._1230 or 888027_._3_._peg_._1314 or 888027_._3_._peg_._1368 or 888027_._3_._peg_._1605 or 888027_._3_._peg_._1606 or 888027_._3_._peg_._1696 or 888027_._3_._peg_._2 or 888027_._3_._peg_._363 or 888027_._3_._peg_._364 or 888027_._3_._peg_._574 or 888027_._3_._peg_._581)

68. thiamine transport via ABC system (rxn05177_c), EC 7.6.2.p
   H2O [cytosol] + ATP [cytosol] + Thiamin [extracellular] => ADP [cytosol] + Phosphate [cytosol] + H+ [cytosol] + Thiamin [cytosol]
   Genes: (888027_._3_._peg_._894 or 888027_._3_._peg_._895) and 888027_._3_._peg_._893

69. CO2 transporter via diffusion (rxn05467_c)
   CO2 [extracellular] <=> CO2 [cytosol]

70. NADH dehydrogenase (demethylmenaquinone-8 & 2.8 protons) (rxn10124_c), EC 1.6.5.3
   NAD [cytosol] + 2.8 H+ [extracellular] + 2-Demethylmenaquinol 8 [cytosol] => NADH [cytosol] + 3.8 H+ [cytosol] + 2-Demethylmenaquinone 8 [cytosol]

71. calcium transport in/out via proton antiporter (rxn05514_c), EC 2.A.19.-.-
   Ca2+ [extracellular] + H+ [cytosol] => Ca2+ [cytosol] + H+ [extracellular]

72. Heme transport via ABC system (rxn05148_c)
   H2O [cytosol] + ATP [cytosol] + Heme [extracellular] => ADP [cytosol] + Phosphate [cytosol] + Heme [cytosol] + H+ [cytosol]

73. folate transport via proton simport (rxn05255_c)
   H+ [extracellular] + Folate [extracellular] => H+ [cytosol] + Folate [cytosol]

74. M-diaminopimelic acid ABC transport (rxn10145_c), EC 7.4.2.-
   H2O [cytosol] + ATP [cytosol] + meso-2,6-Diaminopimelate [extracellular] => ADP [cytosol] + Phosphate [cytosol] + H+ [cytosol] + meso-2,6-Diaminopimelate [cytosol]

75. manganese transport in via proton symport (rxn05618_c), EC 2.A.55.-.-
   Mn2+ [extracellular] + H+ [extracellular] => Mn2+ [cytosol] + H+ [cytosol]

76. putrescine transport via ABC system (rxn05163_c), EC 3.6.3.31
   H2O [cytosol] + ATP [cytosol] + Putrescine [extracellular] => ADP [cytosol] + Phosphate [cytosol] + H+ [cytosol] + Putrescine [cytosol]

77. Branched chain amino acid:H+ symporter (Isoleucine) (rxn05244_c)
   H+ [extracellular] + L-Isoleucine [extracellular] => H+ [cytosol] + L-Isoleucine [cytosol]

78. Guanosine ion-coupled transport (rxn05204_c)
   H+ [extracellular] + Guanosine [extracellular] => H+ [cytosol] + Guanosine [cytosol]

79. ATP phosphohydrolase (polar-amino-acid-importing) (rxn05154_c), EC 3.6.3.21, 3.A.1.3.-
   H2O [cytosol] + ATP [cytosol] + L-Arginine [extracellular] => ADP [cytosol] + Phosphate [cytosol] + L-Arginine [cytosol] + H+ [cytosol]

80. Menaquinone transport (rxn12664_c)
   Menaquinone 7 [extracellular] => Menaquinone 7 [cytosol]

81. CoA transporter (rxn10832_c)
   CoA [extracellular] => CoA [cytosol]

82. sulfate transport in via proton symport (rxn05651_c), EC 2.A.53.-.-
   Sulfate [extracellular] + H+ [extracellular] => Sulfate [cytosol] + H+ [cytosol]

83. L-tryptophan transport in via proton symport (rxn05663_c), EC 2.A.3.1.-
   L-Tryptophan [extracellular] + H+ [extracellular] => L-Tryptophan [cytosol] + H+ [cytosol]

84. chlorideion transport out via diffusion (rxn10473_c)
   Cl- [extracellular] => Cl- [cytosol]

85. L-lysine reversible transport via proton symport (rxn09674_c)
   L-Lysine [extracellular] + H+ [extracellular] => L-Lysine [cytosol] + H+ [cytosol]

86. L-valine transport in via proton symport (rxn05669_c)
   H+ [extracellular] + L-Valine [extracellular] => H+ [cytosol] + L-Valine [cytosol]

87. spermidine transport via ABC system (rxn05175_c), EC 3.6.3.31
   H2O [cytosol] + ATP [cytosol] + Spermidine [extracellular] => ADP [cytosol] + Phosphate [cytosol] + H+ [cytosol] + Spermidine [cytosol]

88. Octadecanoate transport via proton symport (rxn10161_c)
   H+ [extracellular] + ocdca [extracellular] => H+ [cytosol] + ocdca [cytosol]

89. NADP transporter (rxn13360_c)
   NADP [extracellular] => NADP [cytosol]

90. Copper transport via ABC system (rxn10481_c)
   H2O [cytosol] + ATP [cytosol] + Cu2+ [extracellular] => ADP [cytosol] + Phosphate [cytosol] + Cu2+ [cytosol] + H+ [cytosol]
   Genes: 888027_._3_._peg_._1121 or 888027_._3_._peg_._1577

91. Copper-transporting ATPase (rxn05528_c), EC 3.6.3.-, 3.6.3.4, 3.A.3.-.-
   H2O [cytosol] + ATP [cytosol] + Cu2+ [cytosol] => ADP [cytosol] + Phosphate [cytosol] + Cu2+ [extracellular] + H+ [cytosol]
   Genes: 888027_._3_._peg_._1121 or 888027_._3_._peg_._1577

92. Mg2+-importing ATPase (rxn10571_c), EC 3.6.3.2, 7.2.2.m
   H2O [cytosol] + ATP [cytosol] + Mg [extracellular] => ADP [cytosol] + Phosphate [cytosol] + H+ [cytosol] + Mg [cytosol]

93. magnesium transport in/out via permease (no H+) (rxn05616_c), EC 1.A.35.-.-
   Mg [cytosol] <=> Mg [extracellular]
   Genes: 888027_._3_._peg_._742